Fructose and mannose metabolism in an organism or community that the file does not name
Subsystem of ModelinRefCondition_sqdg180_c (bgoli/cbmpy-dev), a genome-scale metabolic model of an organism or community that the file does not name. It holds 3 reactions.
The model file names no subsystems; reactions are grouped by the subsystem or pathway that their identifiers have in BiGG, VMH, KEGG or MetaCyc, so a group may be only a fragment of its pathway.

- H+ + NADPH + GDP-4-dehydro-6-deoxy-D-mannose -> NADP+ + GDP-L-fucose in the cytosol. GDP-L-fucose synthase (EC 1.1.1.271), no gene assigned.
- D-Fructose 1-phosphate <-> D-Glyceraldehyde + Dihydroxyacetone phosphate in the cytosol. D-Fructose 1-phosphate D-glyceraldehyde-3-phosphate-lyase (EC 4.1.2.13), no gene assigned.
- H+ + GTP + D-Mannose 1-phosphate -> Diphosphate + GDP-D-mannose in the cytosol. mannose-1-phosphate guanylyltransferase (EC 2.7.7.13), no gene assigned.